One subsystem of GCA_900106755.1 (dienerlab/2026_strain_course), a genome-scale metabolic model of an organism or community that the file does not name: 3 reactions and 3 genes.

reaction | equation | compartment | EC | gene rule | PMID
L-arginine carboxy-lyase (agmatine-forming) | H+ + L-Arginine → CO2 + Agmatine | cytosol | 4.1.1.19 | FNNN01000016_1_50 | -
Agmatine iminohydrolase | H2O + Agmatine → NH3 + N-Carbamoylputrescine | cytosol | 3.5.3.12 | FNNN01000011_1_99 | -
N-Carbamoylputrescine amidohydrolase | 2 H+ + H2O + N-Carbamoylputrescine → CO2 + NH3 + Putrescine | cytosol | 3.5.1.53 | FNNN01000011_1_100 or FNNN01000011_1_99 | -

Genes: FNNN01000016_1_50, FNNN01000011_1_100, FNNN01000011_1_99

Subsystem: putrescine biosynthesis II